One subsystem of AGORA2 Helicobacter pylori Hp H 3, a genome-scale metabolic model of Helicobacter pylori Hp H 3, version 2.01: 10 reactions and 7 genes.
Reactions are grouped by the subsystem they have in other AGORA2 strains.

reaction | equation | compartment | EC | gene rule | PMID
acetyl-CoA C-acyltransferase (butanoyl-CoA) (r) | Acetyl-CoA + Butanoyl-CoA <=> 3-Oxohexanoyl-CoA + Coenzyme A | cytoplasm | 2.3.1.16 | DV53_RS06565 or DV53_RS06565 or WP_001006920.1 | -
acetyl-CoA C-acyltransferase (hexanoyl-CoA) (r) | Acetyl-CoA + Hexanoyl-CoA (n-C6:0CoA) <=> 3-Oxooctanoyl-CoA + Coenzyme A | cytoplasm | 2.3.1.16 | DV53_RS06565 | -
acetyl-CoA C-acyltransferase (octanoyl-CoA) (r) | Acetyl-CoA + Octanoyl-CoA (n-C8:0CoA) <=> 3-Oxodecanoyl-CoA + Coenzyme A | cytoplasm | 2.3.1.16 | DV53_RS06565 | -
acetyl-CoA C-acyltransferase (decanoyl-CoA) (r) | Acetyl-CoA + Decanoyl-CoA (n-C10:0CoA) <=> 3-Oxododecanoyl-CoA + Coenzyme A | cytoplasm | 2.3.1.16 | DV53_RS06565 | -
acetyl-CoA C-acyltransferase (dodecanoyl-CoA) (r) | Acetyl-CoA + Dodecanoyl-CoA (n-C12:0CoA) <=> 3-Oxotetradecanoyl-CoA + Coenzyme A | cytoplasm | 2.3.1.16 | DV53_RS06565 | -
acetyl-CoA C-acyltransferase (tetradecanoyl-CoA) (r) | Acetyl-CoA + Tetradecanoyl-CoA (n-C14:0CoA) <=> 3-oxopalmitoyl-CoA(4-) + Coenzyme A | cytoplasm | 2.3.1.16 | DV53_RS06565 | -
O-Acylcarnitine acylhydrolase | Water + O-Acylcarnitine <=> R total + L-Carnitine + proton | cytoplasm | - | WP_000542162.1 | -
Fatty-Acyl-Acp Hydrolase | Dodecanoyl-ACP (n-C12:0ACP) + Water <=> acyl carrier protein + laurate + proton | cytoplasm | 3.1.2.14 | - | -
Acetyl Coenzyme A Acp Transacylase | acyl carrier protein + Acetyl-CoA <=> Acetyl-ACP + Coenzyme A | cytoplasm | 2.3.1.38 | DV53_RS03895 and DV53_RS05920 | -
Palmitoyl-CoA:retinol O-acyltransferase | O2 + Palmitoyl-CoA (n-C16:0CoA) + All-trans-Retinol => Retinyl Palmitate + Coenzyme A + Water | cytoplasm | - | WP_001191492.1 or DV53_RS07830 | -

Subsystem: Fatty acid oxidation